Path2Models BMID000000140977: Nitrotoluene degradation
Organism: Mycobacterium avium (strain 104)
2 reactions and 3 genes.
The model assigns no subsystems; reactions are grouped by the KEGG pathway of their KEGG reaction, so a group may be only a fragment of its pathway. Arrows are two-way because the pipeline did not curate directions.

reaction | equation | compartment | EC | gene rule | PMID
MNXR17780_i: acetyl-CoA:2,4-diamino-6-nitrotoluene N-acetyltransferase | acetyl-CoA(4-) + 2,4-Diamino-6-nitrotoluene <-> 4-Acetamido-2-amino-6-nitrotoluene + CoA | intracellular | 2.3.1.5 | MAV_0595 | -
MNXR17778_i: R08034 | 2,4-Diamino-6-nitrotoluene <-> 2,4-Diamino-6-hydroxylaminotoluene | intracellular | 1.12.7.2, 1.12.99.6, 1.2.7.1, 1.2.7.4, 1.2.99.2, 2.1.1.245 | MAV_2681 or MAV_2682 | -

Genes: MAV_0595, MAV_2681, MAV_2682